Model Exported from COBRA Toolbox (emilpaulitz/PCM): MetaCyc:methylerythritol phosphate pathway II
Organism: an organism or community that the file does not name
14 reactions and 8 genes.

- Adenosine 5-triphosphate + 4-Cytidine_5-diphospho-2-C-methyl-D-erythritol + 0.487235 prot_G00604 => Adenosine 5-diphosphate + H+, proton + 2-Phospho-4-cytidine_5-diphospho-2-C-methyl-D-erythritol in the chloroplast. CDP-ME_kinase (EC 2.7.1.148), encoded by ATYo_0_2G25980.
- NADPH + H+, proton + 1-Deoxy-D-xylulose_5-phosphate + 2.7279 prot_G01222 => NADP+ + 2-C-Methyl-D-erythritol_4-phosphate in the chloroplast. 1-deoxy-D-xylulose-5-phosphate_isomeroreductase (reversible) (EC 1.1.1.267), encoded by ATYo_0_5G61350.
- NADP+ + 2-C-Methyl-D-erythritol_4-phosphate + 2.7279 prot_G01222 => NADPH + H+, proton + 1-Deoxy-D-xylulose_5-phosphate in the chloroplast. 1-deoxy-D-xylulose-5-phosphate_isomeroreductase (EC 1.1.1.267), encoded by ATYo_0_5G61350.
- Pyruvate + H+, proton + Glyceraldehyde 3-phosphate + 33.4733 prot_G01192 => 1-Deoxy-D-xylulose_5-phosphate + CO2, carbon dioxide in the chloroplast. 1-deoxy-D-xylulose-5-phosphate_synthase (EC 2.2.1.7), encoded by ATYo_0_4G22990.
- H+, proton + 2 Reduced ferredoxin + 2-C-Methyl-D-erythritol 2 4-cyclodiphosphate + 0.447846 prot_standard => H2O, water + 2 Oxidized ferredoxin + [PR0101] 1-Hydroxy-2-methyl-2-butenyl_4-diphosphate in the chloroplast. (E)-4-hydroxy-3-methylbut-2-enyl-diphosphate synthase (EC 1.17.7.1), no gene assigned.
- 2 H+, proton + 2 Reduced ferredoxin + [PR0101] 1-Hydroxy-2-methyl-2-butenyl_4-diphosphate + 3.32973 prot_G01167 => H2O, water + [PR0101] Isopentenyl_diphosphate + 2 Oxidized ferredoxin in the chloroplast. isopentenyl-diphosphate:ferredoxin oxidoreductase (EC 1.17.7.4), encoded by ATYo_0_4G41850.
- [PR0101] Isopentenyl_diphosphate + 0.000255203 prot_G00767 => Dimethylallyl_diphosphate in the chloroplast. isopentenyl-diphosphate Delta3-Delta2-isomerase (EC 5.3.3.2), encoded by ATYo_0_3G11860.
- Dimethylallyl_diphosphate + 0.000255203 prot_G00767 => [PR0101] Isopentenyl_diphosphate in the chloroplast. isopentenyl-diphosphate Delta3-Delta2-isomerase (reversible) (EC 5.3.3.2), encoded by ATYo_0_3G11860.
- [PR0101] Isopentenyl_diphosphate + 0.000257832 prot_G01399 => Dimethylallyl_diphosphate in the chloroplast. isopentenyl-diphosphate Delta3-Delta2-isomerase (EC 5.3.3.2), encoded by ATYo_0_5G24090.
- Dimethylallyl_diphosphate + 0.000257832 prot_G01399 => [PR0101] Isopentenyl_diphosphate in the chloroplast. isopentenyl-diphosphate Delta3-Delta2-isomerase (reversible) (EC 5.3.3.2), encoded by ATYo_0_5G24090.
- 2 H+, proton + 2 Reduced ferredoxin + [PR0101] 1-Hydroxy-2-methyl-2-butenyl_4-diphosphate + 3.32973 prot_G01167 => H2O, water + 2 Oxidized ferredoxin + Dimethylallyl_diphosphate in the chloroplast. dimethylallyl diphosphate:ferredoxin oxidoreductase (EC 1.17.7.4), encoded by ATYo_0_4G41850.
- H+, proton + 2-C-Methyl-D-erythritol_4-phosphate + Cytidine triphosphate + 0.310545 prot_G00547 => Diphosphate, Pyrophosphate + 4-Cytidine_5-diphospho-2-C-methyl-D-erythritol in the chloroplast. 2-C-methyl-D-erythritol 4-phosphate cytidylyltransferase (EC 2.7.7.60), encoded by ATYo_0_2G11310.
- Diphosphate, Pyrophosphate + 4-Cytidine_5-diphospho-2-C-methyl-D-erythritol + 0.310545 prot_G00547 => H+, proton + 2-C-Methyl-D-erythritol_4-phosphate + Cytidine triphosphate in the chloroplast. 2-C-methyl-D-erythritol_4-phosphate_cytidylyltransferase (reversible) (EC 2.7.7.60), encoded by ATYo_0_2G11310.
- 2-Phospho-4-cytidine_5-diphospho-2-C-methyl-D-erythritol + 2.29444 prot_G00131 => 2-C-Methyl-D-erythritol 2 4-cyclodiphosphate + Cytidine 5-monophosphate in the chloroplast. 2-Phospho-4-(cytidine 5'-diphospho)-2-C-methyl-D-erythritol CMP-lyase (cyclizing) (EC 4.6.1.12), encoded by ATYo_0_1G56950.

Genes: ATYo_0_2G25980, ATYo_0_5G61350, ATYo_0_4G22990, ATYo_0_2G11310, ATYo_0_3G11860, ATYo_0_5G24090, ATYo_0_1G56950, ATYo_0_4G41850